# Cardiolipin Biosynthesis CL(12:0/13:0/a-13:0/20:0) (SMP0189671)

Organism: Homo sapiens
Category: Metabolite Pathway / Metabolic

## Description
Cardiolipin (CL) is an important component of the inner mitochondrial membrane where it constitutes about 20% of the total lipid composition. It is essential for the optimal function of numerous enzymes that are involved in mitochondrial energy metabolism (Wikipedia). Cardiolipin biosynthesis occurs mainly in the mitochondria, but there also exists an alternative synthesis route for CDP-diacylglycerol that takes place in the endoplasmic reticulum. This second route may supplement this pathway. All membrane-localized enzymes are coloured dark green in the image. First, dihydroxyacetone phosphate (or glycerone phosphate) from glycolysis is used by the cytosolic enzyme glycerol-3-phosphate dehydrogenase [NAD(+)] to synthesize sn-glycerol 3-phosphate. Second, the mitochondrial outer membrane enzyme glycerol-3-phosphate acyltransferase esterifies an acyl-group to the sn-1 position of sn-glycerol 3-phosphate to form 1-acyl-sn-glycerol 3-phosphate (lysophosphatidic acid or LPA). Third, the enzyme 1-acyl-sn-glycerol-3-phosphate acyltransferase converts LPA into phosphatidic acid (PA or 1,2-diacyl-sn-glycerol 3-phosphate) by esterifying an acyl-group to the sn-2 position of the glycerol backbone. PA is then transferred to the inner mitochondrial membrane to continue cardiolipin synthesis. Fourth, magnesium-dependent phosphatidate cytidylyltransferase catalyzes the conversion of PA into CDP-diacylglycerol. Fifth, CDP-diacylglycerol--glycerol-3-phosphate 3-phosphatidyltransferase synthesizes phosphatidylglycerophosphate (PGP). Sixth, phosphatidylglycerophosphatase and protein-tyrosine phosphatase dephosphorylates PGP to form phosphatidylglycerol (PG). Last, cardiolipin synthase catalyzes the synthesis of cardiolipin by transferring a phosphatidyl group from a second CDP-diacylglycerol to PG. It requires a divalent metal cation cofactor.

## Proteins
Glycerol-3-phosphate dehydrogenase [NAD(+)], cytoplasmic (GPD1, P21695); 1-Acyl-sn-glycerol-3-phosphate acyltransferase epsilon (AGPAT5, Q9NUQ2); Phosphatidate cytidylyltransferase 2 (CDS2, O95674); CDP-diacylglycerol--glycerol-3-phosphate 3-phosphatidyltransferase, mitochondrial (PGS1, Q32NB8); Phosphatidylglycerophosphatase and protein-tyrosine phosphatase 1 (PTPMT1, Q8WUK0); Cardiolipin synthase (CRLS1, Q9UJA2); Glycerol-3-phosphate acyltransferase

## Genes in the diagram
GPAM

## Metabolites
Coenzyme A; Cytidine monophosphate; Cytidine triphosphate; Dihydroxyacetone phosphate; Glycerol 3-phosphate; Hydrogen Ion; Lauroyl-CoA; LysoPA(12:0/0:0); NAD; NADH; PG(16:0/16:0); Phosphate; Pyrophosphate; Tridecanoyl-CoA; Water

## Reactions among these elements
1. Dihydroxyacetone phosphate + NADH => Glycerol 3-phosphate + NAD; catalyst: Glycerol-3-phosphate dehydrogenase [NAD(+)], cytoplasmic (GPD1)
2. Lauroyl-CoA + Glycerol 3-phosphate => Coenzyme A + LysoPA(12:0/0:0); catalyst: Glycerol-3-phosphate acyltransferase (GPAM), glycerol-3-phosphate acyltransferase

## References
PMID 16678169, PMID 21173190, PMID 22409430, PMID 16460752, PMID 24549054, PMID 7772607, PMID 14702039, PMID 17974005